Biosynthesis of nucleotide sugars - Amycolatopsis sp. BJA-103
KEGG pathway amyb01250
Organism: Amycolatopsis sp. BJA-103 (Prokaryotes > Bacteria > Actinomycetota > Amycolatopsis)
Projected from a reference pathway through KEGG orthologs, so not all of it need apply to this organism.
Class: Pathway map

UDP-MurNAc biosynthesis, Fru-6P => UDP-MurNAc (module M00995, complete in this genome):
(1) D-Fructose 6-phosphate => D-Glucosamine 6-phosphate. L-Glutamine + D-Fructose 6-phosphate <=> L-Glutamate + D-Glucosamine 6-phosphate (R00768, EC 2.6.1.16). Catalysed by glutamine---fructose-6-phosphate transaminase (isomerizing): BKN51_19010, BKN51_30255, BKN51_37790.
(2) D-Glucosamine 6-phosphate => alpha-D-Glucosamine 1-phosphate. alpha-D-Glucosamine 1-phosphate <=> D-Glucosamine 6-phosphate (R02060, EC 5.4.2.10). Catalysed by phosphoglucosamine mutase: BKN51_37735.
(3) alpha-D-Glucosamine 1-phosphate => N-Acetyl-alpha-D-glucosamine 1-phosphate. Acetyl-CoA + alpha-D-Glucosamine 1-phosphate <=> CoA + N-Acetyl-alpha-D-glucosamine 1-phosphate (R05332, EC 2.3.1.157). Catalysed by bifunctional UDP-N-acetylglucosamine pyrophosphorylase / glucosamine-1-phosphate N-acetyltransferase: BKN51_28345.
(4) N-Acetyl-alpha-D-glucosamine 1-phosphate => UDP-N-acetyl-alpha-D-glucosamine. UTP + N-Acetyl-alpha-D-glucosamine 1-phosphate <=> Diphosphate + UDP-N-acetyl-alpha-D-glucosamine (R00416, EC 2.7.7.23). Catalysed by bifunctional UDP-N-acetylglucosamine pyrophosphorylase / glucosamine-1-phosphate N-acetyltransferase: BKN51_28345.
(5) UDP-N-acetyl-alpha-D-glucosamine => UDP-N-acetyl-3-(1-carboxyvinyl)-D-glucosamine. Phosphoenolpyruvate + UDP-N-acetyl-alpha-D-glucosamine <=> UDP-N-acetyl-3-(1-carboxyvinyl)-D-glucosamine + Orthophosphate (R00660, EC 2.5.1.7). Catalysed by UDP-N-acetylglucosamine 1-carboxyvinyltransferase: BKN51_26215.
(6) UDP-N-acetyl-3-(1-carboxyvinyl)-D-glucosamine => UDP-N-acetylmuramate. UDP-N-acetylmuramate + NAD+ <=> UDP-N-acetyl-3-(1-carboxyvinyl)-D-glucosamine + NADH + H+ (R03191, EC 1.3.1.98). Catalysed by UDP-N-acetylmuramate dehydrogenase: BKN51_36460. Alternatively: UDP-N-acetylmuramate + NADP+ <=> UDP-N-acetyl-3-(1-carboxyvinyl)-D-glucosamine + NADPH + H+ (R03192, EC 1.3.1.98). Catalysed by UDP-N-acetylmuramate dehydrogenase: BKN51_36460.

dTDP-L-Rha biosynthesis, Glc-1P => dTDP-L-Rha (module M00793, complete in this genome):
(1) D-Glucose 1-phosphate => dTDP-glucose. dTTP + D-Glucose 1-phosphate <=> Diphosphate + dTDP-glucose (R02328, EC 2.7.7.24). Catalysed by glucose-1-phosphate thymidylyltransferase: BKN51_37130.
(2) dTDP-glucose => dTDP-4-oxo-6-deoxy-D-glucose. dTDP-glucose <=> dTDP-4-oxo-6-deoxy-D-glucose + H2O (R06513, EC 4.2.1.46). Catalysed by dTDP-glucose 4,6-dehydratase: BKN51_39070.
(3) dTDP-4-oxo-6-deoxy-D-glucose <=> dTDP-4-dehydro-beta-L-rhamnose (R06514, EC 5.1.3.13). Catalysed by dTDP-4-dehydrorhamnose 3,5-epimerase: BKN51_37050.
(4) dTDP-4-dehydro-beta-L-rhamnose => dTDP-L-rhamnose. dTDP-L-rhamnose + NADP+ <=> dTDP-4-dehydro-beta-L-rhamnose + NADPH + H+ (R02777, EC 1.1.1.133). Catalysed by dTDP-4-dehydrorhamnose reductase: BKN51_39075.

UDP-Gal biosynthesis, Gal => UDP-Gal (module M00554, complete in this genome):
(1) alpha-D-Galactose => alpha-D-Galactose 1-phosphate. ATP + alpha-D-Galactose <=> ADP + alpha-D-Galactose 1-phosphate (R01092, EC 2.7.1.6). Catalysed by galactokinase: BKN51_04520.
(2) alpha-D-Galactose 1-phosphate => UDP-alpha-D-galactose. UDP-glucose + alpha-D-Galactose 1-phosphate <=> D-Glucose 1-phosphate + UDP-alpha-D-galactose (R00955, EC 2.7.7.12). Catalysed by UDPglucose--hexose-1-phosphate uridylyltransferase: BKN51_28790.

UDP-Galf biosynthesis, UDP-Glc => UDP-Galf (module M01004, complete in this genome):
(1) UDP-glucose <=> UDP-alpha-D-galactose (R00291, EC 5.1.3.2). Catalysed by UDP-glucose 4-epimerase: BKN51_04515, BKN51_35065, BKN51_36545.
(2) UDP-alpha-D-galactose <=> UDP-alpha-D-galactofuranose (R00505, EC 5.4.99.9). Catalysed by UDP-galactopyranose mutase: BKN51_35220.

UDP-Glc biosynthesis, Glc => UDP-Glc (module M00549, partly present):
(1) alpha-D-Glucose => alpha-D-Glucose 6-phosphate. ATP + alpha-D-Glucose <=> ADP + alpha-D-Glucose 6-phosphate (R01786, EC 2.7.1.2). Catalysed by glucokinase: BKN51_00690, BKN51_04685. Alternatively: Polyphosphate + alpha-D-Glucose <=> Polyphosphate + alpha-D-Glucose 6-phosphate (R02189, EC 2.7.1.63). Catalysed by polyphosphate glucokinase: BKN51_05520.
(2) alpha-D-Glucose 6-phosphate => D-Glucose 1-phosphate. Reaction R00959. No gene is listed for this step.
(3) D-Glucose 1-phosphate => UDP-glucose. UTP + D-Glucose 1-phosphate <=> Diphosphate + UDP-glucose (R00289, EC 2.7.7.9). Catalysed by UTP--glucose-1-phosphate uridylyltransferase: BKN51_28595.

dTDP-L-megosamine biosynthesis (module M00800, partly present):
(1) dTDP-4-oxo-6-deoxy-D-glucose => dTDP-3,4-dioxo-2,6-dideoxy-D-glucose. dTDP-4-oxo-6-deoxy-D-glucose <=> dTDP-3,4-dioxo-2,6-dideoxy-D-glucose + H2O (R05518, EC 4.2.1.159). Catalysed by dTDP-4-dehydro-6-deoxy-alpha-D-glucopyranose 2,3-dehydratase: BKN51_41530.
(2) dTDP-3,4-dioxo-2,6-dideoxy-D-glucose => dTDP-3-amino-2,3,6-trideoxy-4-keto-D-glucose. dTDP-3,4-dioxo-2,6-dideoxy-D-glucose + L-Glutamate <=> dTDP-3-amino-2,3,6-trideoxy-4-keto-D-glucose + 2-Oxoglutarate (R06631, EC 2.6.1.-). Catalysed by dTDP-3-amino-2,3,6-trideoxy-4-keto-D-glucose/dTDP-3-amino-3,4,6-trideoxy-alpha-D-glucose/dTDP-2,6-dideoxy-D-kanosamine transaminase: BKN51_41540.
(3) dTDP-3-amino-2,3,6-trideoxy-4-keto-D-glucose => dTDP-3-N,N-dimethylamino-2,3,6-trideoxy-4-keto-D-glucose. Reaction R11045. No gene is listed for this step.
(4) dTDP-3-N,N-dimethylamino-2,3,6-trideoxy-4-keto-D-glucose <=> dTDP-3-N,N-dimethylamino-4-oxo-2,3,6-trideoxy-L-allose (R11046, EC 5.1.3.-). Catalysed by 5-epimerase: BKN51_41545.
(5) dTDP-3-N,N-dimethylamino-4-oxo-2,3,6-trideoxy-L-allose => dTDP-L-megosamine. Reaction R11047. No gene is listed for this step.

GDP-D-Rha4N biosynthesis, Fru-6P => GDP-D-Rha4N (module M01006, partly present):
(1) D-Fructose 6-phosphate <=> D-Mannose 6-phosphate. D-Mannose 6-phosphate <=> D-Fructose 6-phosphate (R00772, EC 5.3.1.8). Catalysed by mannose-6-phosphate isomerase: BKN51_25150, BKN51_27380.
(2) D-Mannose 6-phosphate <=> D-Mannose 1-phosphate (R01818, EC 5.4.2.8). Catalysed by phosphomannomutase: BKN51_27395, BKN51_38625.
(3) D-Mannose 1-phosphate => GDP-mannose. Reaction R00885. No gene is listed for this step.
(4) GDP-mannose => GDP-4-dehydro-6-deoxy-D-mannose. Reaction R00888. No gene is listed for this step.
(5) GDP-4-dehydro-6-deoxy-D-mannose => GDP-4-amino-4,6-dideoxy-alpha-D-mannose. GDP-4-amino-4,6-dideoxy-alpha-D-mannose + 2-Oxoglutarate <=> GDP-4-dehydro-6-deoxy-D-mannose + L-Glutamate (R10460, EC 2.6.1.102). Catalysed by perosamine synthetase: BKN51_35140.

Further reactions:
* Sedoheptulose 7-phosphate <=> D-glycero-beta-D-manno-Heptose 7-phosphate (R05645, EC 5.3.1.28). Catalysed by D-sedoheptulose 7-phosphate isomerase: BKN51_13980, BKN51_13990.
* dTDP-3-methyl-4-oxo-2,6-dideoxy-D-glucose <=> dTDP-3-methyl-4-oxo-2,6-dideoxy-L-allose (R08934, EC 5.1.3.-). Catalysed by 5-epimerase: BKN51_41545.
* dTDP-4-oxo-2,6-dideoxy-D-allose <=> dTDP-4-oxo-2,6-dideoxy-L-mannose (R06433, EC 5.1.3.-). Catalysed by 5-epimerase: BKN51_41545.
* D-Glucose 1-phosphate => CDP-glucose. CTP + D-Glucose 1-phosphate <=> Diphosphate + CDP-glucose (R00956, EC 2.7.7.33). Catalysed by glucose-1-phosphate cytidylyltransferase: BKN51_37085.
* dTDP-3-oxo-4,6-dideoxy-D-glucose => dTDP-3-amino-3,4,6-trideoxy-D-glucose. dTDP-3-oxo-4,6-dideoxy-D-glucose + L-Glutamate <=> dTDP-3-amino-3,4,6-trideoxy-D-glucose + 2-Oxoglutarate (R06426, EC 2.6.1.106). Catalysed by dTDP-3-amino-2,3,6-trideoxy-4-keto-D-glucose/dTDP-3-amino-3,4,6-trideoxy-alpha-D-glucose/dTDP-2,6-dideoxy-D-kanosamine transaminase: BKN51_41540.
* dTDP-3-oxo-2,6-dideoxy-D-glucose <=> dTDP-2,6-dideoxy-D-kanosamine (R08928). Catalysed by dTDP-3-amino-2,3,6-trideoxy-4-keto-D-glucose/dTDP-3-amino-3,4,6-trideoxy-alpha-D-glucose/dTDP-2,6-dideoxy-D-kanosamine transaminase: BKN51_41540.
* Sedoheptulose 7-phosphate <=> D-glycero-alpha-D-manno-Heptose 7-phosphate (R09769, EC 5.3.1.28). Catalysed by D-sedoheptulose 7-phosphate isomerase: BKN51_13980, BKN51_13990.
* 1,6-Anhydro-N-acetyl-beta-muramate => N-Acetylmuramic acid 6-phosphate. ATP + 1,6-Anhydro-N-acetyl-beta-muramate + H2O <=> ADP + N-Acetylmuramic acid 6-phosphate (R12755, EC 2.7.1.170). Catalysed by anhydro-N-acetylmuramic acid kinase: BKN51_23380.
* UDP-glucose => UDP-glucuronate. UDP-glucose + H2O + 2 NAD+ <=> UDP-glucuronate + 2 NADH + 2 H+ (R00286, EC 1.1.1.22). Catalysed by UDPglucose 6-dehydrogenase: BKN51_26585, BKN51_34530.
* UDP-N-acetyl-alpha-D-glucosamine <=> UDP-N-acetyl-D-mannosamine (R00420, EC 5.1.3.14). Catalysed by UDP-N-acetylglucosamine 2-epimerase (non-hydrolysing): BKN51_19035, BKN51_31720, BKN51_37860.
* dTDP-3-amino-2,3,6-trideoxy-C-methyl-D-erythro-hexopyranos-4-ulose <=> dTDP-L-4-oxovancosamine (R06628, EC 5.1.3.-). Catalysed by 5-epimerase: BKN51_41545.
* dTDP-L-4-oxovancosamine => dTDP-L-epivancosamine. dTDP-L-4-oxovancosamine + NADPH + H+ <=> dTDP-L-epivancosamine + NADP+ (R06629). Catalysed by reductase EvaE: BKN51_41535.
* dTDP-3-amino-2,3,6-trideoxy-4-keto-D-glucose <=> dTDP-3-amino-4-oxo-2,3,6-trideoxy-L-allose (R11138). Catalysed by 5-epimerase: BKN51_41545.
* GDP-mannose => GDP-D-mannuronate. GDP-mannose + H2O + 2 NAD+ <=> GDP-D-mannuronate + 2 NADH + 2 H+ (R00880, EC 1.1.1.132). Catalysed by GDP-mannose 6-dehydrogenase: BKN51_36975.
* dTDP-6-deoxy-beta-L-talose <=> dTDP-L-rhamnose (R10279, EC 5.1.3.25). Catalysed by dTDP-L-rhamnose 4-epimerase: BKN51_28735.
* alpha-D-Glucose 6-phosphate <=> D-Fructose 6-phosphate (R13199, EC 5.3.1.9). Catalysed by glucose-6-phosphate isomerase: BKN51_06620.
* UDP-L-arabinose <=> UDP-L-arabinofuranose (R09009, EC 5.4.99.9). Catalysed by UDP-galactopyranose mutase: BKN51_35220.
* D-Fructose => D-Fructose 6-phosphate. ATP + D-Fructose <=> ADP + D-Fructose 6-phosphate (R00760, EC 2.7.1.4). Catalysed by fructokinase: BKN51_29365.

Modules complete in this genome:
* UDP-Gal biosynthesis, Gal => UDP-Gal (M00554)
* dTDP-L-Rha biosynthesis, Glc-1P => dTDP-L-Rha (M00793)
* UDP-GlcNAc biosynthesis, prokaryotes, Fru-6P => UDP-GlcNAc (M00909)
* UDP-MurNAc biosynthesis, Fru-6P => UDP-MurNAc (M00995)
* UDP-Galf biosynthesis, UDP-Glc => UDP-Galf (M01004)
